AGORA2 Lactobacillus crispatus CTV 05, a genome-scale metabolic model of Lactobacillus crispatus CTV 05: subsystems with one or two reactions
Reactions are grouped by the subsystem they have in other AGORA2 strains.

1. 4-Nitrophenyl phosphate phosphohydrolase, EC 3.1.3.1, 3.1.3.2, 3.1.3.41
   4-nitrophenyl phosphate(2-) + Water → proton + hydrogenphosphate + 4-Hydroxynitrobenzene, p-Nitrophenol  (cytoplasm)
   Genes: WP_005720147.1 or WP_005728521.1 or WP_005724276.1
Subsystem: Aminobenzoate degradation

1. Alanyl Aminopeptidase (Cys-Gly), EC 3.4.11.1, 3.4.11.2, 3.4.11.23, 3.4.13.-, 3.4.13.18
   L-cysteinylglycine + Water → L-cysteine + Glycine  (cytoplasm)
   Genes: LBKG_RS05670 or WP_005722412.1
2. Gamma-glutamyltransferase, EC 2.3.2.2
   L-cysteinylglycine + L-glutamate → Reduced glutathione + Water  (cytoplasm)
Subsystem: Glutathione metabolism

1. L-ascorbate 6-phosphate lactonase, EC 3.1.1.-
   L-ascorbate-6-phosphate + Water → 3-keto-L-gulonate-6-phosphate + proton  (cytoplasm)
   Genes: LBKG_RS06820
2. L-Gulono-1,4-lactone lactonohydrolase
   L-gulono-1,4-lactone + Water ⇌ L-gulonate + proton  (cytoplasm)
   Genes: pth
Subsystem: Ascorbate and aldarate metabolism

1. biuret amidohydrolase
   Biuret + Water ⇌ Allophanate + Ammonium  (cytoplasm)
   Genes: LBKG_RS01895 or WP_005721939.1 or WP_005722807.1 or LBKG_RS04600
2. Biuret amidohydrolase
   Biuret + Water + proton ⇌ Carbon dioxide + Ammonium + Urea  (cytoplasm)
   Genes: LBKG_RS01895 or WP_005721939.1 or WP_005722807.1 or LBKG_RS04600
Subsystem: Atrazine degradation

1. 4-carboxymuconolactone decarboxylase, EC 4.1.1.44
   2-Carboxy-2,5-dihydro-5-oxofuran-2-acetate + proton → 5-Oxo-4,5-dihydrofuran-2-acetate + Carbon dioxide  (cytoplasm)
   Genes: LBKG_RS10945 or LBKG_RS10950
Subsystem: Benzoate degradation

1. alpha,beta-Dihydroxyethyl-TPP:formaldehyde glycolaldehydetransferase
   alpha,beta-Dihydroxyethyl-ThDP + formaldehyde ⇌ glycerone + proton + Thiamine diphosphate  (cytoplasm)
   Genes: WP_031267115.1
2. D-Xylulose-5-phosphate:formaldehyde glycolaldehydetransferase
   formaldehyde + D-xylulose 5-phosphate(2-) ⇌ glycerone + Glyceraldehyde 3-phosphate  (cytoplasm)
   Genes: WP_031267115.1
Subsystem: Methane metabolism

1. D-Galactosyl-N-acetyl-D-galactosaminyl-(N-acetylneuraminyl)-D- galactosyl-D-glucosylceramide galactohydrolase
   ganglioside GM1 + Water ⇌ N-Acetyl-D-galactosaminyl-1,4-beta-N-acetylneuraminyl-2,3-alpha-D- galactosyl-1,4-beta-D-glucosylceramide + D-Galactose  (cytoplasm)
   Genes: LBKG_RS08400 or WP_005725893.1 or WP_005728132.1
Subsystem: N-glycan degradation

1. B-galactosidase (Lactulose)
   Water + Lactulose → D-Fructose + D-Galactose  (cytoplasm)
   Genes: 440496.3.1684_14.peg or 440496.3.1685_13.peg or 440496.3.1686_13.peg
Subsystem: Heparan sulfate degradation

1. Glutamyl-tRNA synthetase, EC 6.1.1.17
   ATP + L-glutamate + tRNA (Glu) → AMP + L-Glutamyl-tRNA(Glu) + Diphosphate  (cytoplasm)
   Genes: LBKG_RS06670
Subsystem: tRNA Charging

1. geranial:NAD+ oxidoreductase
   Water + Nicotinamide adenine dinucleotide + trans-Citral ⇌ Geranic acid + 2 proton + Nicotinamide adenine dinucleotide - reduced  (cytoplasm)
   Genes: LBKG_RS08235 or WP_005728103.1
Subsystem: Geraniol degradation

1. Beta-Galactosidase, EC 3.2.1.23
   gibberellin A1(1-) + Water → GA2 + D-Galactose  (cytoplasm)
   Genes: WP_005725893.1 or WP_005728132.1 or LBKG_RS08400
Subsystem: Glycosphingolipid metabolism

1. Propanoyl Coenzyme A C-Acyltransferase cytosolic
   3a,7a-Dihydroxy-5b-24-oxocholestanoyl-CoA + Coenzyme A → chenodeoxycholoyl coenzyme a + Propanoyl-CoA  (cytoplasm)
   Genes: LBKG_RS03815
2. Alcohol Dehydrogenase Bile Acid Biosynthesis
   Nicotinamide adenine dinucleotide + 5beta-cholestane-3alpha,7alpha,26-triol ⇌ proton + Nicotinamide adenine dinucleotide - reduced + 3alpha,7alpha-dihydroxy-5beta-cholestan-26-al  (cytoplasm)
   Genes: LBKG_RS10985 or LBKG_RS10980
Subsystem: Bile acid synthesis

1. isochorismatase, EC 3.3.2.1
   Water + Isochorismate → 2,3-Dihydro-2,3-dihydroxybenzoate + Pyruvate  (cytoplasm)
   Genes: WP_005719664.1
Subsystem: Biosynthesis of siderophore group nonribosomal peptides

1. [Protein]-L-serine epimerase
   Protein serine ⇌ [Protein]-D-serine  (cytoplasm)
   Genes: WP_005728600.1 or LBKG_RS06270
2. ATP:protein-L-histidine N(pi)-phosphotransferase
   ATP + Protein histidine → ADP + proton + Protein N-pros-phosphohistidine  (cytoplasm)
   Genes: LBKG_RS05055 or LBKG_RS08500 or WP_005723286.1 or E6A57_RS03785
Subsystem: Histone phosphorylation

1. cis-2-Methyl-5-isopropylhexa-2,5-dienal dehydrogenase
   cis-2-Methyl-5-isopropylhexa-2,5-dienal + Water + Nicotinamide adenine dinucleotide ⇌ cis-2-Methyl-5-isopropylhexa-2,5-dienoic acid + 2 proton + Nicotinamide adenine dinucleotide - reduced  (cytoplasm)
   Genes: WP_005728103.1 or LBKG_RS08235
2. trans-2-Methyl-5-isopropylhexa-2,5-dienal dehydrogenase
   Water + Nicotinamide adenine dinucleotide + trans-2-Methyl-5-isopropylhexa-2,5-dienal ⇌ 2 proton + Nicotinamide adenine dinucleotide - reduced + trans-2-Methyl-5-isopropylhexa-2,5-dienoic acid  (cytoplasm)
   Genes: WP_005728103.1 or LBKG_RS08235
Subsystem: Limonene and pinene degradation

1. methyloxaloacetate carboxy-lyase (2-oxobutanoate-forming)
   2-Oxobutanoate + Carbon dioxide ⇌ proton + Methyloxaloacetate  (cytoplasm)
   Genes: LBKG_RS07670 or WP_005719691.1
Subsystem: C5-branched dibasic acid metabolism

1. Oxaloacetate Decarboxylase, EC 1.1.1.38, 1.1.1.40, 4.1.1.-, 4.1.1.3
   proton + Oxaloacetate → Carbon dioxide + Pyruvate  (cytoplasm)
   Genes: LBKG_RS07670 or WP_005719691.1
2. ATP:(R)-Glycerate 3-Phosphotransferase Ec:2.7.1.31
   ATP + D-glycerate → 3-Phospho-D-glycerate + ADP + proton  (cytoplasm)
   Genes: LBKG_RS05185 or WP_005722750.1 or LBKG_RS03825 or WP_005722309.1
Subsystem: Unassigned

1. (Z)-phenylacetaldehyde-oxime hydro-lyase
   (Z)-Phenylacetaldehyde oxime ⇌ Benzyl cyanide + Water  (cytoplasm)
   Genes: alr or LBKG_RS09010
Subsystem: Cyanoamino acid metabolism

1. Inorganic Diphosphatase, EC 3.6.1.1
   Water + Diphosphate → proton + 2 hydrogenphosphate  (cytoplasm)
   Genes: WP_005719649.1 or LBKG_RS04080
Subsystem: Oxidative phosphorylation

1. Se-Adenosylselenohomocysteine Hydrolase, EC 3.3.1.1
   Water + Se-Adenosylselenohomocysteine → Adenosine + Selenohomocysteine  (cytoplasm)
   Genes: WP_005719664.1
Subsystem: Selenoamino acid metabolism

1. succinate-semialdehyde dehydrogenase (NAD), reversible, EC 1.2.1.16, 1.2.1.24
   Water + Nicotinamide adenine dinucleotide + Succinic semialdehyde ⇌ 2 proton + Nicotinamide adenine dinucleotide - reduced + Succinate  (cytoplasm)
   Genes: LBKG_RS00075
Subsystem: Butanoate metabolism

1. hydrogen peroxide reductase (thioredoxin), EC 1.11.1.7
   Hydrogen peroxide + Reduced thioredoxin → 2 Water + Oxidized thioredoxin  (cytoplasm)
   Genes: LBKG_RS06285
Subsystem: ROS detoxification

1. ATP:Pantothenate 4-Phosphotransferase, EC 2.7.1.33
   N-[(R)-pantothenoyl]-L-cysteinate + ATP ⇌ N-((R)-4-Phosphopantothenoyl)-L-cysteine + ADP + proton  (cytoplasm)
   Genes: LBKG_RS00315 or LBKG_RS02460
Subsystem: CoA catabolism